Model Exported from COBRA Toolbox (felipeg210303/GEMcompare): Alternate Carbon Metabolism
Organism: an organism or community that the file does not name
54 reactions and 1 gene.

1. Tagatose-bisphosphate aldolase, EC 4.1.2.40
   D-Tagatose 1,6-biphosphate → Dihydroxyacetone phosphate + Glyceraldehyde 3-phosphate  (cytoplasm)

2. Alkaline phosphatase, EC 3.1.3, 3.1.3.1, 3.1.3.2
   Dihydroxyacetone phosphate + H2O → Dihydroxyacetone + Phosphate  (cytoplasm)

3. Glycerol-3-phosphate dehydrogenase (NADP), EC 1.1.1.94
   Glycerol 3-phosphate + NADP+ ⇌ Dihydroxyacetone phosphate + H+ + NADPH  (cytoplasm)

4. Glycerol-3-phosphatase, EC 3.1.3.2, 3.1.3.21
   Glycerol 3-phosphate + H2O → Glycerol + Phosphate  (cytoplasm)

5. Ribose 5-phosphate phosphatase
   H2O + Alpha-D-Ribose 5-phosphate → Phosphate + D-Ribose  (cytoplasm)

6. Galactose-6-phosphate isomerase
   D-Galactose 6-phosphate ⇌ D-Tagatose 6-phosphate  (cytoplasm)

7. Hydroxypyruvate reductase (NADH), EC 1.1.1.26, 1.1.1.29, 1.1.1.81
   H+ + Hydroxypyruvate + NADH → (R)-Glycerate + NAD+  (cytoplasm)

8. Hydroxypyruvate reductase (NADPH), EC 1.1.1, 1.1.1.79, 1.1.1.81
   H+ + Hydroxypyruvate + NADPH → (R)-Glycerate + NADP+  (cytoplasm)

9. 1,3-propanediol dehydrogenase, EC 1.1.1.202
   3-Hydroxypropanal + H+ + NADH ⇌ 1,3-Propanediol + NAD+  (cytoplasm)

10. 1,3-propanediol dehydrogenase
   3-Hydroxypropanal + H+ + NADPH ⇌ 1,3-Propanediol + NADP+  (cytoplasm)

11. D-fructose 6-phosphate phosphatase
   D-Fructose 6-phosphate + H2O → D-Fructose + Phosphate  (cytoplasm)

12. 2-Deoxy-5-Keto-D-gluconate kinase, EC 2.7.1.92
   ATP + 2-Deoxy-5-keto-D-gluconic acid → ADP + 2-Deoxy-5-keto-D-gluconic acid 6-phosphate + H+  (cytoplasm)

13. Allantoate amidohydrolase, EC 3.5.3.9
   Allantoate + 2 H2O + 2 H+ → CO2 + 2 Ammonium + (-)-Ureidoglycolate  (cytoplasm)

14. Allantoate amidinohydrolase
   Allantoate + H2O + 2 H+ → CO2 + Ammonium + S-ureidoglycine  (cytoplasm)

15. Sulfate adenylyltransferase, EC 2.7.7.4
   ATP + H+ + Sulfate ⇌ Adenosine 5-phosphosulfate + Diphosphate  (cytoplasm)

16. Maltodextrin phosphorylase (maltoheptaose), EC 2.4.1.1
   Maltoheptaose + Phosphate ⇌ D-Glucose 1-phosphate + Maltohexaose  (cytoplasm)

17. Maltodextrin phosphorylase (maltopentaose), EC 2.4.1.1
   Maltopentaose + Phosphate ⇌ D-Glucose 1-phosphate + Maltotetraose  (cytoplasm)

18. Maltodextrin phosphorylase (maltohexaose), EC 2.4.1.1
   Maltohexaose + Phosphate ⇌ D-Glucose 1-phosphate + Maltopentaose  (cytoplasm)

19. Maltose trehalose isomerase, EC 5.4.99.16
   Trehalose ⇌ Maltose  (cytoplasm)

20. FMN dependent monooxygenase  ethanesulfonate
   Ethanesulfonate + Flavin mononucleotide reduced + O2 → Acetaldehyde + FMN + H2O + H+ + Sulfite  (cytoplasm)

21. FMN dependent monooxygenase  butanesulfonate
   Butanesulfonate + Flavin mononucleotide reduced + O2 → Butanal + FMN + H2O + H+ + Sulfite  (cytoplasm)

22. FMN dependent monooxygenase  hexanesulfonate
   Flavin mononucleotide reduced + Hexanesulfonate + O2 → FMN + H2O + H+ + Hexanal + Sulfite  (cytoplasm)

23. FMN dependent monooxygenase  taurine
   Flavin mononucleotide reduced + O2 + Taurine → Aminoacetaldehyde + FMN + H2O + H+ + Sulfite  (cytoplasm)

24. FMN dependent monooxygenase  sulfoacetate
   Flavin mononucleotide reduced + O2 + Sulfoacetate → FMN + Glyoxylate + H2O + H+ + Sulfite  (cytoplasm)

25. FMN dependent monooxygenase  isethionate
   Flavin mononucleotide reduced + Isethionate + O2 → FMN + Glycolaldehyde + H2O + H+ + Sulfite  (cytoplasm)

26. FmnRD dependent monooxygenase  methanesulfonate
   Flavin mononucleotide reduced + Methanesulfonate + O2 → Formaldehyde + FMN + H2O + H+ + Sulfite  (cytoplasm)

27. Chitobiose-6-phosphate hydrolase
   Chitobiose-6-phosphate + H2O → N-Acetyl-D-glucosamine 6-phosphate + N-Acetyl-D-glucosamine  (cytoplasm)

28. Phosphoacetylglucosamine mutase, EC 5.4.2.3
   N-Acetyl-D-glucosamine 6-phosphate ⇌ N-Acetyl-D-glucosamine 1-phosphate  (cytoplasm)

29. 3-hydroxyadipyl-CoA dehydrogenase (NAD+), EC 1.1.1.157, 1.1.1.35
   (3S)-3-Hydroxyadipyl-CoA + NAD+ ⇌ H+ + NADH + 3-Oxoadipyl-CoA  (cytoplasm)

30. 3-oxoadipyl-CoA thiolase, EC 2.3.1.16, 2.3.1.174
   CoA + 3-Oxoadipyl-CoA → Acetyl-CoA + Succinyl-CoA  (cytoplasm)

31. Acetyl-CoA:acetoacetyl-CoA transferase, EC 2.8.3.8, 2.8.3.9
   Acetoacetate + Acetyl-CoA → Acetoacetyl-CoA + Acetate  (cytoplasm)

32. (S)-3-hydroxybutanoyl-CoA:NADP+oxidoreductase
   Acetoacetyl-CoA + H+ + NADPH → (S)-3-Hydroxybutanoyl-CoA + NADP+  (cytoplasm)

33. D-glucose O-acetyltransferase, EC 2.3.1.79
   Acetyl-CoA + D-Glucose ⇌ 6-Acetyl-D-glucose + CoA  (cytoplasm)

34. Allose 6-phosphate isomerase, EC 5.3.1.6
   D-Allose 6-phosphate ⇌ Allulose 6-phosphate  (cytoplasm)

35. Lyxose isomerase, EC 5.3.1.-
   L-Lyxose ⇌ L-Xylulose  (cytoplasm)

36. L-xylulokinase, EC 2.7.1.53
   ATP + L-Xylulose → ADP + H+ + L-Xylulose 5-phosphate  (cytoplasm)

37. L-xylulose 5-phosphate 3-epimerase, EC 5.-.-.-, 5.1.3.22
   L-Xylulose 5-phosphate → L-Ribulose 5-phosphate  (cytoplasm)
   Genes: GAP

38. Alkaline phosphatase  Dihydroneopterin, EC 3.1.3.1
   2-Amino-4-hydroxy-6-(erythro-1,2,3-trihydroxypropyl)dihydropteridine triphosphate + 3 H2O → Dihydroneopterin + 2 H+ + 3 Phosphate  (cytoplasm)

39. Acyl-CoA dehydrogenase (pentanoyl-CoA)
   FAD + Pentanoyl-CoA ⇌ FADH2 + Pent-2-enoyl-CoA  (cytoplasm)

40. 2-methylcitrate dehydratase, EC 4.2.1.79
   2-Methylcitrate → Cis-2-Methylaconitate + H2O  (cytoplasm)

41. Cellobiose hydrolase, EC 3.2.1.86
   Cellobiose 6 phosphate + H2O → D-Glucose 6-phosphate + D-Glucose  (cytoplasm)

42. Cellobiose hydrolase, EC 3.2.1.21, 3.2.1.74
   Cellobiose + H2O → 2 D-Glucose  (cytoplasm)

43. Galactarate dehydratase, EC 4.2.1.42
   D-Galactarate → 5-Dehydro-4-deoxy-D-glucarate + H2O  (cytoplasm)

44. Glucarate dehydratase, EC 4.2.1.40
   D-Glucarate ⇌ 5-Dehydro-4-deoxy-D-glucarate + H2O  (cytoplasm)

45. dTDPglucose4-epimerase
   DTDPglucose ⇌ dTDP-galactose  (cytoplasm)

46. 2-Inosose dehydratase, EC 4.2.1.44
   2-Inosose → D-2,3-Diketo 4-deoxy-epi-inositol + H2O  (cytoplasm)

47. 2-Dehydro-L-gulonate reductase to gluconate (NADH)
   2-Dehydro-L-gulonate + H+ + NADH → D-Gluconate + NAD+  (cytoplasm)

48. 2-Dehydro-L-gulonate reductase to gluconate (NADPH)
   2-Dehydro-L-gulonate + H+ + NADPH → D-Gluconate + NADP+  (cytoplasm)

49. 2-dehydro-L-gulonate reductase (NADH)
   2-Dehydro-L-gulonate + H+ + NADH → L-Idonate + NAD+  (cytoplasm)

50. 2-dehydro-L-gulonate reductase (NADPH)
   2-Dehydro-L-gulonate + H+ + NADPH → L-Idonate + NADP+  (cytoplasm)

51. 2,3-diaminopropionate amonnia lyase, EC 4.3.1.15
   2,3-diaminopropionate + H2O → 2 Ammonium + Pyruvate  (cytoplasm)

52. N-acetylmuramate 6-phosphate hydrolase, EC 4.2.1.126
   N-acetylmuramate 6-phosphate + H2O → N-Acetyl-D-glucosamine 6-phosphate + D-Lactate  (cytoplasm)

53. Mannose 6-phosphate phosphatase
   H2O + D-Mannose 6-phosphate → D-Mannose + Phosphate  (cytoplasm)

54. Hexokinase (D-mannose:ATP), EC 2.7.1.1, 2.7.1.7
   ATP + D-Mannose → ADP + H+ + D-Mannose 6-phosphate  (cytoplasm)